One subsystem of myb71 (jotech/gapseq), a genome-scale metabolic model of an organism or community that the file does not name: 11 reactions and 5 genes.

reaction | equation | compartment | EC | gene rule | PMID
5,6-Dihydrouracil:NADP+ oxidoreductase | NADP + Hydrouracil <=> H+ + NADPH + Uracil | cytosol | 1.3.1.2 | MYb71_2_533 | -
5,6-Dihydrothymine:NADP+ oxidoreductase | NADP + Dihydrothymine <=> H+ + NADPH + Thymine | cytosol | 1.3.1.2 | MYb71_2_533 | -
5,6-Dihydrouracil amidohydrolase | H2O + Hydrouracil => H+ + 3-Ureidopropanoate | cytosol | 3.5.2.2 | MYb71_1_283 or MYb71_3_122 | -
N-Carbamoyl-beta-alanine amidohydrolase | H2O + 2 H+ + 3-Ureidopropanoate => CO2 + NH3 + beta-Alanine | cytosol | 3.5.1.6 | MYb71_1_2399 or MYb71_1_284 | -
5,6-Dihydrothymine amidohydrolase | H2O + Dihydrothymine <=> H+ + 3-Ureidoisobutyrate | cytosol | 3.5.2.2 | MYb71_1_283 or MYb71_3_122 | -
3-Ureidoisobutyrate amidohydrolase | H2O + 2 H+ + 3-Ureidoisobutyrate => CO2 + NH3 + 3-Aminoisobutanoate | cytosol | 3.5.1.6 | MYb71_1_2399 or MYb71_1_284 | -
3-Ureidoisobutyrate amidohydrolase | H2O + 2 H+ + 3-Ureidoisobutyrate => CO2 + NH3 + D-3-Amino-isobutanoate | cytosol | 3.5.1.6 | MYb71_1_2399 or MYb71_1_284 | -
3-Ureidoisobutyrate amidohydrolase | H2O + 2 H+ + 3-Ureidoisobutyrate => CO2 + NH3 + L-3-Amino-isobutyrate | cytosol | 3.5.1.6 | MYb71_1_2399 or MYb71_1_284 | -
5,6-dihydro-5-fluorouracil:NADP+ 5-oxidoreductase | H+ + NADPH + 5-FU <=> NADP + 5-Fluorodihydrouracil | cytosol | 1.3.1.2 | MYb71_2_533 | -
5,6-dihydro-5-fluorouracil amidohydrolase | H2O + 5-Fluorodihydrouracil <=> H+ + 2-Fluoro-3-ureidopropionic acid | cytosol | 3.5.2.2 | MYb71_1_283 or MYb71_3_122 | -
alpha-fluoro-beta-ureidopropionic acid amidohydrolase | H2O + 2 H+ + 2-Fluoro-3-ureidopropionic acid => CO2 + NH3 + alpha-Fluoro-beta-alanine | cytosol | 3.5.1.6 | MYb71_1_2399 or MYb71_1_284 | -

Genes: MYb71_1_2399, MYb71_1_284, MYb71_2_533, MYb71_1_283, MYb71_3_122

Subsystem: thymine degradation